Fatty acid synthesis in Staphylococcus aureus M0953
Subsystem of AGORA2 Staphylococcus aureus M0953, a genome-scale metabolic model of Staphylococcus aureus M0953, version 2.01. It holds 124 reactions and 11 genes.

- 2-methylpropionyl-ACP,isobutyryl-ACP + proton + Malonyl-[acyl-carrier protein] -> 4-methyl-3-oxo-pentanoyl-ACP + acyl carrier protein + Carbon dioxide in the cytosol. 2-methylpropionyl-ACPmalonyl-[acyl-carrier-protein] C-acyltransferase (decarboxylating) (EC 2.3.1.41), encoded by U3U_RS06470 and U3U_RS06465.
- 4-methyl-3-oxo-pentanoyl-ACP + proton + Nicotinamide adenine dinucleotide phosphate - reduced <-> 4-methyl-3-hydroxy-pentanoyl-ACP + Nicotinamide adenine dinucleotide phosphate in the cytosol. 4-methyl-3-oxo-pentanoyl-ACPNADP+ oxidoreductase (EC 1.1.1.100), encoded by U3U_RS07765.
- 3-methylbutanoyl-ACP,isovaleryl-ACP + proton + Malonyl-[acyl-carrier protein] -> 5-methyl-3-oxo-hexanoyl-ACP + acyl carrier protein + Carbon dioxide in the cytosol. 3-methylbutanoyl-ACPmalonyl-[acyl-carrier-protein] C-acyltransferase (decarboxylating) (EC 2.3.1.41), encoded by U3U_RS06465 and U3U_RS06470.
- 5-methyl-3-oxo-hexanoyl-ACP + proton + Nicotinamide adenine dinucleotide phosphate - reduced <-> 5-methyl-3-hydroxy-hexanoyl-ACP + Nicotinamide adenine dinucleotide phosphate in the cytosol. 5-methyl-3-oxo-hexanoyl-ACPNADP+ oxidoreductase (EC 1.1.1.100), encoded by U3U_RS07765.
- 5-methyl-3-hydroxy-hexanoyl-ACP -> 5-methyl-trans-hex-2-enoyl-ACP + Water in the cytosol. 5-methyl-3-hydroxy-hexanoyl-ACP hydro-lyase (EC 4.2.1.59), no gene assigned.
- 5-methyl-trans-hex-2-enoyl-ACP + proton + Nicotinamide adenine dinucleotide - reduced -> 5-methyl-hexanoyl-ACP + Nicotinamide adenine dinucleotide in the cytosol. 5-methyl-trans-hex-2-enoyl-ACPNAD+ oxidoreductase (A-specific) (EC 1.3.1.9), encoded by U3U_RS06600.
- 5-methyl-hexanoyl-ACP + proton + Malonyl-[acyl-carrier protein] -> 7-methyl-3-oxo-octanoyl-ACP + acyl carrier protein + Carbon dioxide in the cytosol. 5-methyl-hexanoyl-ACPmalonyl-[acyl-carrier-protein] C-acyltransferase (decarboxylating) (EC 2.3.1.41), encoded by U3U_RS06465 and U3U_RS06470.
- 7-methyl-3-oxo-octanoyl-ACP + proton + Nicotinamide adenine dinucleotide phosphate - reduced <-> 7-methyl-3-hydroxy-octanoyl-ACP + Nicotinamide adenine dinucleotide phosphate in the cytosol. 7-methyl-3-oxo-octanoyl-ACPNADP+ oxidoreductase (EC 1.1.1.100), encoded by U3U_RS07765.
- 7-methyl-3-hydroxy-octanoyl-ACP -> 7-methyl-trans-oct-2-enoyl-ACP + Water in the cytosol. 7-methyl-3-hydroxy-octanoyl-ACP hydro-lyase (EC 4.2.1.59), no gene assigned.
- 7-methyl-trans-oct-2-enoyl-ACP + proton + Nicotinamide adenine dinucleotide - reduced -> 7-methyl-octanoyl-ACP + Nicotinamide adenine dinucleotide in the cytosol. 7-methyl-trans-oct-2-enoyl-ACPNAD+ oxidoreductase (A-specific) (EC 1.3.1.9), encoded by U3U_RS06600.
- 7-methyl-octanoyl-ACP + proton + Malonyl-[acyl-carrier protein] -> 9-methyl-3-oxo-decanoyl-ACP + acyl carrier protein + Carbon dioxide in the cytosol. 7-methyl-octanoyl-ACPmalonyl-[acyl-carrier-protein] C-acyltransferase (decarboxylating) (EC 2.3.1.41), encoded by U3U_RS06465 and U3U_RS06470.
- 9-methyl-3-oxo-decanoyl-ACP + proton + Nicotinamide adenine dinucleotide phosphate - reduced <-> 9-methyl-3-hydroxy-decanoyl-ACP + Nicotinamide adenine dinucleotide phosphate in the cytosol. 9-methyl-3-oxo-decanoyl-ACPNADP+ oxidoreductase (EC 1.1.1.100), encoded by U3U_RS07765.
- 9-methyl-3-hydroxy-decanoyl-ACP -> 9-methyl-trans-dec-2-enoyl-ACP + Water in the cytosol. 9-methyl-3-hydroxy-decanoyl-ACP hydro-lyase (EC 4.2.1.59), no gene assigned.
- 9-methyl-trans-dec-2-enoyl-ACP + proton + Nicotinamide adenine dinucleotide - reduced -> 9-methyl-decanoyl-ACP + Nicotinamide adenine dinucleotide in the cytosol. 9-methyl-trans-dec-2-enoyl-ACPNAD+ oxidoreductase (A-specific) (EC 1.3.1.9), encoded by U3U_RS06600.
- 9-methyl-decanoyl-ACP + proton + Malonyl-[acyl-carrier protein] -> 11-methyl-3-oxo-dodecanoyl-ACP + acyl carrier protein + Carbon dioxide in the cytosol. 9-methyl-decanoyl-ACPmalonyl-[acyl-carrier-protein] C-acyltransferase (decarboxylating) (EC 2.3.1.41), encoded by U3U_RS06470 and U3U_RS06465.
- 11-methyl-3-oxo-dodecanoyl-ACP + proton + Nicotinamide adenine dinucleotide phosphate - reduced <-> 11-methyl-3-hydroxy-dodecanoyl-ACP + Nicotinamide adenine dinucleotide phosphate in the cytosol. 11-methyl-3-oxo-dodecanoyl-ACPNADP+ oxidoreductase (EC 1.1.1.100), encoded by U3U_RS07765.
- 11-methyl-3-hydroxy-dodecanoyl-ACP -> 11-methyl-trans-dodec-2-enoyl-ACP + Water in the cytosol. 11-methyl-3-hydroxy-dodecanoyl-ACP hydro-lyase (EC 4.2.1.59), no gene assigned.
- 11-methyl-trans-dodec-2-enoyl-ACP + proton + Nicotinamide adenine dinucleotide - reduced -> 11-methyl-dodecanoyl-ACP + Nicotinamide adenine dinucleotide in the cytosol. 11-methyl-trans-dodec-2-enoyl-ACPNAD+ oxidoreductase (A-specific) (EC 1.3.1.9), encoded by U3U_RS06600.
- 11-methyl-dodecanoyl-ACP + proton + Malonyl-[acyl-carrier protein] -> 13-methyl-3-oxo-tetra-decanoyl-ACP + acyl carrier protein + Carbon dioxide in the cytosol. 11-methyl-dodecanoyl-ACPmalonyl-[acyl-carrier-protein] C-acyltransferase (decarboxylating) (EC 2.3.1.41), encoded by U3U_RS06470 and U3U_RS06465.
- 13-methyl-3-oxo-tetra-decanoyl-ACP + proton + Nicotinamide adenine dinucleotide phosphate - reduced <-> 13-methyl-3-hydroxy-tetra-decanoyl-ACP + Nicotinamide adenine dinucleotide phosphate in the cytosol. 13-methyl-3-oxo-tetra-decanoyl-ACPNADP+ oxidoreductase (EC 1.1.1.100), encoded by U3U_RS07765.
- 13-methyl-3-hydroxy-tetra-decanoyl-ACP -> 13-methyl-trans-tetra-dec-2-enoyl-ACP + Water in the cytosol. 13-methyl-3-hydroxy-tetra-decanoyl-ACP hydro-lyase (EC 4.2.1.59), no gene assigned.
- 13-methyl-trans-tetra-dec-2-enoyl-ACP + proton + Nicotinamide adenine dinucleotide - reduced -> 13-methyl-tetra-decanoyl-ACP + Nicotinamide adenine dinucleotide in the cytosol. 13-methyl-trans-tetra-dec-2-enoyl-ACPNAD+ oxidoreductase (A-specific) (EC 1.3.1.9), encoded by U3U_RS06600.
- 13-methyl-tetra-decanoyl-ACP + proton + Malonyl-[acyl-carrier protein] -> 15-methyl-3-oxo-hexa-decanoyl-ACP + acyl carrier protein + Carbon dioxide in the cytosol. 13-methyl-tetra-decanoyl-ACPmalonyl-[acyl-carrier-protein] C-acyltransferase (decarboxylating) (EC 2.3.1.41), encoded by U3U_RS06465 and U3U_RS06470.
- 15-methyl-3-oxo-hexa-decanoyl-ACP + proton + Nicotinamide adenine dinucleotide phosphate - reduced <-> 15-methyl-3-hydroxy-hexa-decanoyl-ACP + Nicotinamide adenine dinucleotide phosphate in the cytosol. 15-methyl-3-oxo-hexa-decanoyl-ACPNADP+ oxidoreductase (EC 1.1.1.100), encoded by U3U_RS07765.
- 15-methyl-3-hydroxy-hexa-decanoyl-ACP -> 15-methyl-trans-hexa-dec-2-enoyl-ACP + Water in the cytosol. 15-methyl-3-hydroxy-hexa-decanoyl-ACP hydro-lyase (EC 4.2.1.59), no gene assigned.
- 15-methyl-trans-hexa-dec-2-enoyl-ACP + proton + Nicotinamide adenine dinucleotide - reduced -> 15-methyl-hexa-decanoyl-ACP + Nicotinamide adenine dinucleotide in the cytosol. 15-methyl-trans-hexa-dec-2-enoyl-ACPNAD+ oxidoreductase (A-specific) (EC 1.3.1.9), encoded by U3U_RS06600.
- 2-methylbutanoyl-ACP,2-methylbutyryl-ACP + proton + Malonyl-[acyl-carrier protein] -> 4-methyl-3-oxo-hexanoyl-ACP + acyl carrier protein + Carbon dioxide in the cytosol. 4-methyl-3-oxo-hexanoyl-ACPmalonyl-[acyl-carrier-protein] C-acyltransferase (decarboxylating) (EC 2.3.1.41), encoded by U3U_RS06465 and U3U_RS06470.
- 4-methyl-3-oxo-hexanoyl-ACP + proton + Nicotinamide adenine dinucleotide phosphate - reduced <-> 4-methyl-3-hydroxy-hexanoyl-ACP + Nicotinamide adenine dinucleotide phosphate in the cytosol. 4-methyl-3-oxo-hexanoyl-ACPNADP+ oxidoreductase (EC 1.1.1.100), encoded by U3U_RS07765.
- 4-methyl-3-hydroxy-hexanoyl-ACP -> 4-methyl-trans-hex-2-enoyl-ACP + Water in the cytosol. 4-methyl-3-hydroxy-hexanoyl-ACP hydro-lyase (EC 4.2.1.59), no gene assigned.
- 4-methyl-trans-hex-2-enoyl-ACP + proton + Nicotinamide adenine dinucleotide - reduced -> 4-methyl-hexanoyl-ACP + Nicotinamide adenine dinucleotide in the cytosol. 4-methyl-trans-hex-2-enoyl-ACPNAD+ oxidoreductase (A-specific) (EC 1.3.1.9), encoded by U3U_RS06600.
- 4-methyl-hexanoyl-ACP + proton + Malonyl-[acyl-carrier protein] -> 6-methyl-3-oxo-octanoyl-ACP + acyl carrier protein + Carbon dioxide in the cytosol. 4-methyl-hexanoyl-ACPmalonyl-[acyl-carrier-protein] C-acyltransferase (decarboxylating) (EC 2.3.1.41), encoded by U3U_RS06465 and U3U_RS06470.
- 6-methyl-3-oxo-octanoyl-ACP + proton + Nicotinamide adenine dinucleotide phosphate - reduced <-> 6-methyl-3-hydroxy-octanoyl-ACP + Nicotinamide adenine dinucleotide phosphate in the cytosol. 6-methyl-3-oxo-octanoyl-ACPNADP+ oxidoreductase (EC 1.1.1.100), encoded by U3U_RS07765.
- 6-methyl-3-hydroxy-octanoyl-ACP -> 6-methyl-trans-oct-2-enoyl-ACP + Water in the cytosol. 6-methyl-3-hydroxy-octanoyl-ACP hydro-lyase (EC 4.2.1.59), no gene assigned.
- 6-methyl-trans-oct-2-enoyl-ACP + proton + Nicotinamide adenine dinucleotide - reduced -> 6-methyl-octanoyl-ACP + Nicotinamide adenine dinucleotide in the cytosol. 6-methyl-trans-oct-2-enoyl-ACPNAD+ oxidoreductase (A-specific) (EC 1.3.1.9), encoded by U3U_RS06600.
- 6-methyl-octanoyl-ACP + proton + Malonyl-[acyl-carrier protein] -> 8-methyl-3-oxo-decanoyl-ACP + acyl carrier protein + Carbon dioxide in the cytosol. 6-methyl-octanoyl-ACPmalonyl-[acyl-carrier-protein] C-acyltransferase (decarboxylating) (EC 2.3.1.41), encoded by U3U_RS06470 and U3U_RS06465.
- 8-methyl-3-oxo-decanoyl-ACP + proton + Nicotinamide adenine dinucleotide phosphate - reduced <-> 8-methyl-3-hydroxy-decanoyl-ACP + Nicotinamide adenine dinucleotide phosphate in the cytosol. 8-methyl-3-oxo-decanoyl-ACPNADP+ oxidoreductase (EC 1.1.1.100), encoded by U3U_RS07765.
- 8-methyl-3-hydroxy-decanoyl-ACP -> 8-methyl-trans-dec-2-enoyl-ACP + Water in the cytosol. 8-methyl-3-hydroxy-decanoyl-ACP hydro-lyase (EC 4.2.1.59), no gene assigned.
- 8-methyl-trans-dec-2-enoyl-ACP + proton + Nicotinamide adenine dinucleotide - reduced -> 8-methyl-decanoyl-ACP + Nicotinamide adenine dinucleotide in the cytosol. 8-methyl-trans-dec-2-enoyl-ACPNAD+ oxidoreductase (A-specific) (EC 1.3.1.9), encoded by U3U_RS06600.
- 8-methyl-decanoyl-ACP + proton + Malonyl-[acyl-carrier protein] -> 10-methyl-3-oxo-dodecanoyl-ACP + acyl carrier protein + Carbon dioxide in the cytosol. 8-methyl-decanoyl-ACPmalonyl-[acyl-carrier-protein] C-acyltransferase (decarboxylating) (EC 2.3.1.41), encoded by U3U_RS06465 and U3U_RS06470.
- 10-methyl-3-oxo-dodecanoyl-ACP + proton + Nicotinamide adenine dinucleotide phosphate - reduced <-> 10-methyl-3-hydroxy-dodecanoyl-ACP + Nicotinamide adenine dinucleotide phosphate in the cytosol. 10-methyl-3-oxo-dodecanoyl-ACPNADP+ oxidoreductase (EC 1.1.1.100), encoded by U3U_RS07765.
- 10-methyl-3-hydroxy-dodecanoyl-ACP -> 10-methyl-trans-dodec-2-enoyl-ACP + Water in the cytosol. 10-methyl-3-hydroxy-dodecanoyl-ACP hydro-lyase (EC 4.2.1.59), no gene assigned.
- 10-methyl-trans-dodec-2-enoyl-ACP + proton + Nicotinamide adenine dinucleotide - reduced -> 10-methyl-dodecanoyl-ACP + Nicotinamide adenine dinucleotide in the cytosol. 10-methyl-trans-dodec-2-enoyl-ACPNAD+ oxidoreductase (A-specific) (EC 1.3.1.9), encoded by U3U_RS06600.
- 10-methyl-dodecanoyl-ACP + proton + Malonyl-[acyl-carrier protein] -> 12-methyl-3-oxo-tetra-decanoyl-ACP + acyl carrier protein + Carbon dioxide in the cytosol. 10-methyl-dodecanoyl-ACPmalonyl-[acyl-carrier-protein] C-acyltransferase (decarboxylating) (EC 2.3.1.41), encoded by U3U_RS06470 and U3U_RS06465.
- 12-methyl-3-oxo-tetra-decanoyl-ACP + proton + Nicotinamide adenine dinucleotide phosphate - reduced <-> 12-methyl-3-hydroxy-tetra-decanoyl-ACP + Nicotinamide adenine dinucleotide phosphate in the cytosol. 12-methyl-3-oxo-tetra-decanoyl-ACPNADP+ oxidoreductase (EC 1.1.1.100), encoded by U3U_RS07765.
- 12-methyl-3-hydroxy-tetra-decanoyl-ACP -> 12-methyl-trans-tetra-dec-2-enoyl-ACP + Water in the cytosol. 12-methyl-3-hydroxy-tetra-decanoyl-ACP hydro-lyase (EC 4.2.1.59), no gene assigned.
- 12-methyl-trans-tetra-dec-2-enoyl-ACP + proton + Nicotinamide adenine dinucleotide - reduced -> 12-methyl-tetra-decanoyl-ACP + Nicotinamide adenine dinucleotide in the cytosol. 12-methyl-trans-tetra-dec-2-enoyl-ACPNAD+ oxidoreductase (A-specific) (EC 1.3.1.9), encoded by U3U_RS06600.
- 12-methyl-tetra-decanoyl-ACP + proton + Malonyl-[acyl-carrier protein] -> 14-methyl-3-oxo-hexa-decanoyl-ACP + acyl carrier protein + Carbon dioxide in the cytosol. 12-methyl-tetra-decanoyl-ACPmalonyl-[acyl-carrier-protein] C-acyltransferase (decarboxylating) (EC 2.3.1.41), encoded by U3U_RS06470 and U3U_RS06465.
- 14-methyl-3-oxo-hexa-decanoyl-ACP + proton + Nicotinamide adenine dinucleotide phosphate - reduced <-> 14-methyl-3-hydroxy-hexa-decanoyl-ACP + Nicotinamide adenine dinucleotide phosphate in the cytosol. 14-methyl-3-oxo-hexa-decanoyl-ACPNADP+ oxidoreductase (EC 1.1.1.100), encoded by U3U_RS07765.
- 14-methyl-3-hydroxy-hexa-decanoyl-ACP -> 14-methyl-trans-hexa-dec-2-enoyl-ACP + Water in the cytosol. 14-methyl-3-hydroxy-hexa-decanoyl-ACP hydro-lyase (EC 4.2.1.59), no gene assigned.
- 14-methyl-trans-hexa-dec-2-enoyl-ACP + proton + Nicotinamide adenine dinucleotide - reduced -> 14-methyl-hexa-decanoyl-ACP + Nicotinamide adenine dinucleotide in the cytosol. 14-methyl-trans-hexa-dec-2-enoyl-ACPNAD+ oxidoreductase (A-specific) (EC 1.3.1.9), encoded by U3U_RS06600.
- proton + Nicotinamide adenine dinucleotide - reduced + trans-Oct-2-enoyl-CoA -> Nicotinamide adenine dinucleotide + Octanoyl-CoA (n-C8:0CoA) in the cytosol. acyl-CoA dehydrogenase (octanoyl-CoA), reversed (EC 1.3.8.7, 1.3.8.8), encoded by U3U_RS13005 or U3U_RS15920.
- trans-Dec-2-enoyl-CoA + proton + Nicotinamide adenine dinucleotide - reduced -> Decanoyl-CoA (n-C10:0CoA) + Nicotinamide adenine dinucleotide in the cytosol. acyl-CoA dehydrogenase (decanoyl-CoA), reversed (EC 1.3.8.7, 1.3.8.8), encoded by U3U_RS13005 or U3U_RS15920.
- trans-Dodec-2-enoyl-CoA + proton + Nicotinamide adenine dinucleotide - reduced -> Dodecanoyl-CoA (n-C12:0CoA) + Nicotinamide adenine dinucleotide in the cytosol. acyl-CoA dehydrogenase (dodecanoyl-CoA), reversed (EC 1.3.8.7, 1.3.8.8), encoded by U3U_RS15920 or U3U_RS13005.
- proton + Nicotinamide adenine dinucleotide - reduced + trans-Tetradec-2-enoyl-CoA -> Nicotinamide adenine dinucleotide + Tetradecanoyl-CoA (n-C14:0CoA) in the cytosol. acyl-CoA dehydrogenase (tetradecanoyl-CoA), reversed (EC 1.3.8.7, 1.3.8.8), encoded by U3U_RS15920 or U3U_RS13005.
- proton + trans-Hexadec-2-enoyl-CoA + Nicotinamide adenine dinucleotide - reduced -> Nicotinamide adenine dinucleotide + Palmitoyl-CoA (n-C16:0CoA) in the cytosol. acyl-CoA dehydrogenase (hexadecanoyl-CoA), irreversible (EC 1.3.8.7, 1.3.8.8), encoded by U3U_RS15920 or U3U_RS13005.
- 10-methyl-trans-undec-2-enoyl-ACP + proton + Nicotinamide adenine dinucleotide - reduced -> 10-methyl-undecanoyl-ACP + Nicotinamide adenine dinucleotide in the cytosol. 10-methyl-trans-undec-2-enoyl-ACPNAD+ oxidoreductase (A-specific) (EC 1.3.1.9), encoded by U3U_RS06600.
- 10-methyl-undecanoyl-ACP + proton + Malonyl-[acyl-carrier protein] -> 12-methyl-3-oxo-tridecanoyl-ACP + acyl carrier protein + Carbon dioxide in the cytosol. 10-methyl-undecanoyl-ACPmalonyl-[acyl-carrier-protein] C-acyltransferase (decarboxylating) (EC 2.3.1.41), encoded by U3U_RS06465 and U3U_RS06470.
- 12-methyl-3-oxo-tridecanoyl-ACP + proton + Nicotinamide adenine dinucleotide phosphate - reduced <-> 12-methyl-3-hydroxy-tridecanoyl-ACP + Nicotinamide adenine dinucleotide phosphate in the cytosol. 12-methyl-3-oxo-tridecanoyl-ACPNADP+ oxidoreductase (EC 1.1.1.100), encoded by U3U_RS07765.
- 12-methyl-trans-tridec-2-enoyl-ACP + proton + Nicotinamide adenine dinucleotide - reduced -> 12-methyl-tridecanoyl-ACP + Nicotinamide adenine dinucleotide in the cytosol. 12-methyl-trans-tridec-2-enoyl-ACPNAD+ oxidoreductase (A-specific) (EC 1.3.1.9), encoded by U3U_RS06600.
- 12-methyl-tridecanoyl-ACP + proton + Malonyl-[acyl-carrier protein] -> 14-methyl-3-oxo-pentadecanoyl-ACP + acyl carrier protein + Carbon dioxide in the cytosol. 12-methyl-tridecanoyl-ACPmalonyl-[acyl-carrier-protein] C-acyltransferase (decarboxylating) (EC 2.3.1.41), encoded by U3U_RS06465 and U3U_RS06470.
- 14-methyl-3-oxo-pentadecanoyl-ACP + proton + Nicotinamide adenine dinucleotide phosphate - reduced <-> 14-methyl-3-hydroxy-pentadecanoyl-ACP + Nicotinamide adenine dinucleotide phosphate in the cytosol. 14-methyl-3-oxo-pentadecanoyl-ACPNADP+ oxidoreductase (EC 1.1.1.100), encoded by U3U_RS07765.
- 14-methyl-trans-pentadec-2-enoyl-ACP + proton + Nicotinamide adenine dinucleotide - reduced -> 14-methyl-pentadecanoyl-ACP + Nicotinamide adenine dinucleotide in the cytosol. 14-methyl-trans-pentadec-2-enoyl-ACPNAD+ oxidoreductase (A-specific) (EC 1.3.1.9), encoded by U3U_RS06600.
- 4-methyl-trans-pent-2-enoyl-ACP + proton + Nicotinamide adenine dinucleotide - reduced -> 4-methyl-pentanoyl-ACP + Nicotinamide adenine dinucleotide in the cytosol. 4-methyl-trans-pent-2-enoyl-ACPNAD+ oxidoreductase (A-specific) (EC 1.3.1.9), encoded by U3U_RS06600.
- 4-methyl-pentanoyl-ACP + proton + Malonyl-[acyl-carrier protein] -> 6-methyl-3-oxo-heptanoyl-ACP + acyl carrier protein + Carbon dioxide in the cytosol. 4-methyl-pentanoyl-ACPmalonyl-[acyl-carrier-protein] C-acyltransferase (decarboxylating) (EC 2.3.1.41), encoded by U3U_RS06465 and U3U_RS06470.
- 6-methyl-3-oxo-heptanoyl-ACP + proton + Nicotinamide adenine dinucleotide phosphate - reduced <-> 6-methyl-3-hydroxy-heptanoyl-ACP + Nicotinamide adenine dinucleotide phosphate in the cytosol. 6-methyl-3-oxo-heptanoyl-ACPNADP+ oxidoreductase (EC 1.1.1.100), encoded by U3U_RS07765.
- 6-methyl-trans-hept-2-enoyl-ACP + proton + Nicotinamide adenine dinucleotide - reduced -> 6-methyl-heptanoyl-ACP + Nicotinamide adenine dinucleotide in the cytosol. 6-methyl-trans-hept-2-enoyl-ACPNAD+ oxidoreductase (A-specific) (EC 1.3.1.9), encoded by U3U_RS06600.
- 6-methyl-heptanoyl-ACP + proton + Malonyl-[acyl-carrier protein] -> 8-methyl-3-oxo-nonanoyl-ACP + acyl carrier protein + Carbon dioxide in the cytosol. 6-methyl-heptanoyl-ACPmalonyl-[acyl-carrier-protein] C-acyltransferase (decarboxylating) (EC 2.3.1.41), encoded by U3U_RS06465 and U3U_RS06470.
- 8-methyl-3-oxo-nonanoyl-ACP + proton + Nicotinamide adenine dinucleotide phosphate - reduced <-> 8-methyl-3-hydroxy-nonanoyl-ACP + Nicotinamide adenine dinucleotide phosphate in the cytosol. 8-methyl-3-oxo-nonanoyl-ACPNADP+ oxidoreductase (EC 1.1.1.100), encoded by U3U_RS07765.
- 8-methyl-trans-non-2-enoyl-ACP + proton + Nicotinamide adenine dinucleotide - reduced -> 8-methyl-nonanoyl-ACP + Nicotinamide adenine dinucleotide in the cytosol. 8-methyl-trans-non-2-enoyl-ACPNAD+ oxidoreductase (A-specific) (EC 1.3.1.9), encoded by U3U_RS06600.
- 8-methyl-nonanoyl-ACP + proton + Malonyl-[acyl-carrier protein] -> 10-methyl-3-oxo-undecanoyl-ACP + acyl carrier protein + Carbon dioxide in the cytosol. 8-methyl-nonanoyl-ACPmalonyl-[acyl-carrier-protein] C-acyltransferase (decarboxylating) (EC 2.3.1.41), encoded by U3U_RS06465 and U3U_RS06470.
- 10-methyl-3-oxo-undecanoyl-ACP + proton + Nicotinamide adenine dinucleotide phosphate - reduced <-> 10-methyl-3-hydroxy-undecanoyl-ACP + Nicotinamide adenine dinucleotide phosphate in the cytosol. 10-methyl-3-oxo-undecanoyl-ACPNADP+ oxidoreductase (EC 1.1.1.100), encoded by U3U_RS07765.
- 2-methylcrotonoyl-CoA(4-) + Water <-> (2S,3S)-3-hydroxy-2-methylbutanoyl-CoA(4-) in the cytosol. 2-Methylprop-2-enoyl-CoA (2-Methylbut-2-enoyl-CoA) (EC 4.2.1.17), encoded by U3U_RS16200.
- (2S,3S)-3-hydroxy-2-methylbutanoyl-CoA(4-) + Nicotinamide adenine dinucleotide <-> 2-methylacetoacetyl-CoA(4-) + proton + Nicotinamide adenine dinucleotide - reduced in the cytosol. 3-hydroxyacyl-CoA dehydrogenase (2-Methylacetoacetyl-CoA) (EC 1.1.1.35), encoded by (U3U_RS16200 or U3U_RS13310) and U3U_RS16200.
- ATP + Coenzyme A + tetradecanoate (n-C14:0) -> AMP + Diphosphate + Tetradecanoyl-CoA (n-C14:0CoA) in the cytosol. Fatty-Acid- Coenzyme A Ligase (Tetradecanoate) (EC 6.2.1.3), encoded by U3U_RS16210 or U3U_RS15940 or U3U_RS04560.
- ATP + Coenzyme A + Hexadecanoate (n-C16:0) -> AMP + Palmitoyl-CoA (n-C16:0CoA) + Diphosphate in the cytosol. C160 Fatty Acid Activation (EC 6.2.1.3), encoded by U3U_RS15940 or U3U_RS16210 or U3U_RS04560.
- ATP + Coenzyme A + Hexadecenoate (n-C16:1) <-> AMP + Hexadecenoyl-CoA (n-C16:1CoA) + Diphosphate in the cytosol. Fatty-Acid- Coenzyme A Ligase (Hexadecenoate), encoded by U3U_RS16210 or U3U_RS15940 or U3U_RS04560.
- ATP + Coenzyme A + octadecanoate (n-C18:0) -> AMP + Diphosphate + Stearoyl-CoA (n-C18:0CoA) in the cytosol. C180 Fatty Acid Activation (EC 6.2.1.3), encoded by U3U_RS15940 or U3U_RS16210 or U3U_RS04560.
- ATP + Coenzyme A + octadecenoate (n-C18:1) -> AMP + Octadecenoyl-CoA (n-C18:1CoA) + Diphosphate in the cytosol. C181 Fatty Acid Activation (EC 6.2.1.3), encoded by U3U_RS04560 or U3U_RS15940 or U3U_RS16210.
- ATP + Coenzyme A + Fatty acid (Anteiso-C15:0) <-> fa4coa,Anteiso-C15:0 CoA Anteisopentadecanoyl-CoA + AMP + Diphosphate in the cytosol. fatty-acid--CoA ligase (ANTEISO15) (EC 6.2.1.3), encoded by U3U_RS15940 or U3U_RS16210 or U3U_RS04560.
- ATP + Coenzyme A + Fatty acid (Anteiso-C17:0) <-> fa12coa,Anteiso-C17:0 CoA Anteisoheptadecanoyl-CoA + AMP + Diphosphate in the cytosol. fatty-acid--CoA ligase (ANTEISO17) (EC 6.2.1.3), encoded by U3U_RS04560 or U3U_RS15940 or U3U_RS16210.
- ATP + Coenzyme A + Fatty acid (Iso-C14:0) <-> AMP + fa1coa,Iso-C14:0 CoA Isotetradecanoyl-CoA + Diphosphate in the cytosol. fatty-acid--CoA ligase (ISO14) (EC 6.2.1.3), encoded by U3U_RS04560 or U3U_RS15940 or U3U_RS16210.
- ATP + Coenzyme A + Fatty acid (Iso-C15:0) <-> AMP + fa3coa,Iso-C15:0 CoA Isopentadecanoyl-CoA + Diphosphate in the cytosol. fatty-acid--CoA ligase (ISO15) (EC 6.2.1.3), encoded by U3U_RS15940 or U3U_RS16210 or U3U_RS04560.
- ATP + Coenzyme A + Fatty acid (iso-C16:0) <-> AMP + fa6coa,Iso-C16:0 CoA Isohexadecanoyl-CoA + Diphosphate in the cytosol. fatty-acid--CoA ligase (ISO16) (EC 6.2.1.3), encoded by U3U_RS15940 or U3U_RS16210 or U3U_RS04560.
- ATP + Coenzyme A + Fatty acid (Iso-C17:0) <-> AMP + fa11coa, Iso-C17:0 CoA Isoheptadecanoyl-CoA + Diphosphate in the cytosol. fatty-acid--CoA ligase (ISO17) (EC 6.2.1.3), encoded by U3U_RS15940 or U3U_RS16210 or U3U_RS04560.
- Acetoacetyl-CoA + proton + Nicotinamide adenine dinucleotide - reduced <-> (S)-3-hydroxybutanoyl-CoA(4-) + Nicotinamide adenine dinucleotide in the cytosol. 3-hydroxyacyl-CoA dehydrogenase (acetoacetyl-CoA) (EC 1.1.1.35), encoded by (U3U_RS16200 or U3U_RS13310) and U3U_RS16200.
- 3-Oxohexanoyl-CoA + proton + Nicotinamide adenine dinucleotide - reduced <-> (S)-3-Hydroxyhexanoyl-CoA + Nicotinamide adenine dinucleotide in the cytosol. 3-hydroxyacyl-CoA dehydrogenase (3-oxohexanoyl-CoA) (EC 1.1.1.35), encoded by (U3U_RS13310 or U3U_RS16200) and U3U_RS16200.
- 3-Oxooctanoyl-CoA + proton + Nicotinamide adenine dinucleotide - reduced <-> (S)-3-Hydroxyoctanoyl-CoA + Nicotinamide adenine dinucleotide in the cytosol. 3-hydroxyacyl-CoA dehydrogenase (3-oxooctanoyl-CoA) (EC 1.1.1.35), encoded by U3U_RS16200 and (U3U_RS13310 or U3U_RS16200).
- 3-Oxodecanoyl-CoA + proton + Nicotinamide adenine dinucleotide - reduced <-> (S)-3-Hydroxydecanoyl-CoA + Nicotinamide adenine dinucleotide in the cytosol. 3-hydroxyacyl-CoA dehydrogenase (3-oxodecanoyl-CoA) (EC 1.1.1.35), encoded by (U3U_RS16200 or U3U_RS13310) and U3U_RS16200.
- 3-Oxododecanoyl-CoA + proton + Nicotinamide adenine dinucleotide - reduced <-> (S)-3-Hydroxydodecanoyl-CoA + Nicotinamide adenine dinucleotide in the cytosol. 3-hydroxyacyl-CoA dehydrogenase (3-oxododecanoyl-CoA) (EC 1.1.1.35), encoded by (U3U_RS16200 or U3U_RS13310) and U3U_RS16200.
- 3-Oxotetradecanoyl-CoA + proton + Nicotinamide adenine dinucleotide - reduced <-> (S)-3-Hydroxytetradecanoyl-CoA + Nicotinamide adenine dinucleotide in the cytosol. 3-hydroxyacyl-CoA dehydrogenase (3-oxotetradecanoyl-CoA) (EC 1.1.1.35), encoded by U3U_RS16200 and (U3U_RS13310 or U3U_RS16200).
- 3-oxopalmitoyl-CoA(4-) + proton + Nicotinamide adenine dinucleotide - reduced <-> (S)-3-Hydroxyhexadecanoyl-CoA + Nicotinamide adenine dinucleotide in the cytosol. 3-hydroxyacyl-CoA dehydrogenase (3-oxohexadecanoyl-CoA) (EC 1.1.1.35), encoded by U3U_RS16200 and (U3U_RS13310 or U3U_RS16200).
- (3S)-3-Hydroxyadipyl-CoA + Nicotinamide adenine dinucleotide -> proton + Nicotinamide adenine dinucleotide - reduced + 3-Oxoadipyl-CoA in the cytosol. 3-hydroxyadipyl-CoA dehydrogenase (NADH) (EC 1.1.1.35), encoded by (U3U_RS13310 or U3U_RS16200) and U3U_RS16200.
- Acetyl-ACP + proton + Malonyl-[acyl-carrier protein] -> acyl carrier protein + Acetoacetyl-ACP + Carbon dioxide in the cytosol. beta-ketoacyl-ACP synthase (EC 2.3.1.41), encoded by U3U_RS06465 and U3U_RS06470.
- Acetoacetyl-ACP + proton + Nicotinamide adenine dinucleotide phosphate - reduced <-> (3R)-3-Hydroxyacyl-[acyl-carrier protein] + Nicotinamide adenine dinucleotide phosphate in the cytosol. 3-oxoacyl-[acyl-carrier-protein] reductase (n-C4:0) (EC 1.1.1.100), encoded by U3U_RS07765.
- (3R)-3-Hydroxyacyl-[acyl-carrier protein] -> But-2-enoyl-[acyl-carrier protein] + Water in the cytosol. 3-hydroxyacyl-[acyl-carrier-protein] dehydratase (n-C4:0) (EC 4.2.1.59), no gene assigned.
- But-2-enoyl-[acyl-carrier protein] + proton + Nicotinamide adenine dinucleotide - reduced -> Butyryl-ACP (n-C4:0ACP) + Nicotinamide adenine dinucleotide in the cytosol. enoyl-[acyl-carrier-protein] reductase (NADH) (n-C4:0) (EC 1.3.1.9), encoded by U3U_RS06600.
- Butyryl-ACP (n-C4:0ACP) + proton + Malonyl-[acyl-carrier protein] -> 3-Oxohexanoyl-[acyl-carrier protein] + acyl carrier protein + Carbon dioxide in the cytosol. 3-oxoacyl-[acyl-carrier-protein] synthase (n-C6:0) (EC 2.3.1.41), encoded by U3U_RS06470 and U3U_RS06465.
- 3-Oxohexanoyl-[acyl-carrier protein] + proton + Nicotinamide adenine dinucleotide phosphate - reduced <-> (R)-3-Hydroxyhexanoyl-[acyl-carrier protein] + Nicotinamide adenine dinucleotide phosphate in the cytosol. 3-oxoacyl-[acyl-carrier-protein] reductase (n-C6:0) (EC 1.1.1.100), encoded by U3U_RS07765.
- (R)-3-Hydroxyhexanoyl-[acyl-carrier protein] -> Water + trans-Hex-2-enoyl-[acyl-carrier protein] in the cytosol. 3-hydroxyacyl-[acyl-carrier-protein] dehydratase (n-C6:0) (EC 4.2.1.59), no gene assigned.
- proton + Nicotinamide adenine dinucleotide - reduced + trans-Hex-2-enoyl-[acyl-carrier protein] -> Hexanoyl-ACP (n-C6:0ACP) + Nicotinamide adenine dinucleotide in the cytosol. enoyl-[acyl-carrier-protein] reductase (NADH) (n-C6:0) (EC 1.3.1.9), encoded by U3U_RS06600.
- proton + Hexanoyl-ACP (n-C6:0ACP) + Malonyl-[acyl-carrier protein] -> 3-Oxooctanoyl-[acyl-carrier protein] + acyl carrier protein + Carbon dioxide in the cytosol. 3-oxoacyl-[acyl-carrier-protein] synthase (n-C8:0) (EC 2.3.1.41), encoded by U3U_RS06470 and U3U_RS06465.
- 3-Oxooctanoyl-[acyl-carrier protein] + proton + Nicotinamide adenine dinucleotide phosphate - reduced <-> (R)-3-Hydroxyoctanoyl-[acyl-carrier protein] + Nicotinamide adenine dinucleotide phosphate in the cytosol. 3-oxoacyl-[acyl-carrier-protein] reductase (n-C8:0) (EC 1.1.1.100), encoded by U3U_RS07765.
- (R)-3-Hydroxyoctanoyl-[acyl-carrier protein] -> Water + trans-Oct-2-enoyl-[acyl-carrier protein] in the cytosol. 3-hydroxyacyl-[acyl-carrier-protein] dehydratase (n-C8:0) (EC 4.2.1.59), no gene assigned.
- proton + Nicotinamide adenine dinucleotide - reduced + trans-Oct-2-enoyl-[acyl-carrier protein] -> Nicotinamide adenine dinucleotide + Octanoyl-ACP (n-C8:0ACP) in the cytosol. enoyl-[acyl-carrier-protein] reductase (NADH) (n-C8:0) (EC 1.3.1.9), encoded by U3U_RS06600.
- proton + Malonyl-[acyl-carrier protein] + Octanoyl-ACP (n-C8:0ACP) -> 3-Oxodecanoyl-[acyl-carrier protein] + acyl carrier protein + Carbon dioxide in the cytosol. 3-oxoacyl-[acyl-carrier-protein] synthase (n-C10:0) (EC 2.3.1.41), encoded by U3U_RS06470 and U3U_RS06465.
- 3-Oxodecanoyl-[acyl-carrier protein] + proton + Nicotinamide adenine dinucleotide phosphate - reduced <-> (R)-3-Hydroxydecanoyl-[acyl-carrier protein] + Nicotinamide adenine dinucleotide phosphate in the cytosol. 3-oxoacyl-[acyl-carrier-protein] reductase (n-C10:0) (EC 1.1.1.100), encoded by U3U_RS07765.
- (R)-3-Hydroxydecanoyl-[acyl-carrier protein] -> Water + trans-Dec-2-enoyl-[acyl-carrier protein] in the cytosol. 3-hydroxyacyl-[acyl-carrier-protein] dehydratase (n-C10:0) (EC 4.2.1.59), no gene assigned.
- proton + Nicotinamide adenine dinucleotide - reduced + trans-Dec-2-enoyl-[acyl-carrier protein] -> Decanoyl-ACP (n-C10:0ACP) + Nicotinamide adenine dinucleotide in the cytosol. enoyl-[acyl-carrier-protein] reductase (NADH) (n-C10:0) (EC 1.3.1.9), encoded by U3U_RS06600.
- Decanoyl-ACP (n-C10:0ACP) + proton + Malonyl-[acyl-carrier protein] -> 3-Oxododecanoyl-[acyl-carrier protein] + acyl carrier protein + Carbon dioxide in the cytosol. 3-oxoacyl-[acyl-carrier-protein] synthase (n-C12:0) (EC 2.3.1.41), encoded by U3U_RS06465 and U3U_RS06470.
- 3-Oxododecanoyl-[acyl-carrier protein] + proton + Nicotinamide adenine dinucleotide phosphate - reduced <-> (R)-3-Hydroxydodecanoyl-[acyl-carrier protein] + Nicotinamide adenine dinucleotide phosphate in the cytosol. 3-oxoacyl-[acyl-carrier-protein] reductase (n-C12:0) (EC 1.1.1.100), encoded by U3U_RS07765.
- (R)-3-Hydroxydodecanoyl-[acyl-carrier protein] -> Water + trans-Dodec-2-enoyl-[acyl-carrier protein] in the cytosol. 3-hydroxyacyl-[acyl-carrier-protein] dehydratase (n-C12:0) (EC 4.2.1.59), no gene assigned.
- proton + Nicotinamide adenine dinucleotide - reduced + trans-Dodec-2-enoyl-[acyl-carrier protein] -> Dodecanoyl-ACP (n-C12:0ACP) + Nicotinamide adenine dinucleotide in the cytosol. enoyl-[acyl-carrier-protein] reductase (NADH) (n-C12:0) (EC 1.3.1.9), encoded by U3U_RS06600.
- Dodecanoyl-ACP (n-C12:0ACP) + proton + Malonyl-[acyl-carrier protein] -> 3-Oxotetradecanoyl-[acyl-carrier protein] + acyl carrier protein + Carbon dioxide in the cytosol. 3-oxoacyl-[acyl-carrier-protein] synthase (n-C14:0) (EC 2.3.1.41), encoded by U3U_RS06465 and U3U_RS06470.
- 3-Oxotetradecanoyl-[acyl-carrier protein] + proton + Nicotinamide adenine dinucleotide phosphate - reduced <-> (R)-3-Hydroxytetradecanoyl-[acyl-carrier protein] + Nicotinamide adenine dinucleotide phosphate in the cytosol. 3-oxoacyl-[acyl-carrier-protein] reductase (n-C14:0) (EC 1.1.1.100), encoded by U3U_RS07765.
- (R)-3-Hydroxytetradecanoyl-[acyl-carrier protein] -> Water + trans-Tetradec-2-enoyl-[acyl-carrier protein] in the cytosol. 3-hydroxyacyl-[acyl-carrier-protein] dehydratase (n-C14:0) (EC 4.2.1.59), no gene assigned.
- proton + Nicotinamide adenine dinucleotide - reduced + trans-Tetradec-2-enoyl-[acyl-carrier protein] -> Myristoyl-ACP (n-C14:0ACP) + Nicotinamide adenine dinucleotide in the cytosol. enoyl-[acyl-carrier-protein] reductase (NADH) (n-C14:0) (EC 1.3.1.9), encoded by U3U_RS06600.
- proton + Malonyl-[acyl-carrier protein] + Myristoyl-ACP (n-C14:0ACP) -> 3-Oxohexadecanoyl-[acyl-carrier protein] + acyl carrier protein + Carbon dioxide in the cytosol. 3-oxoacyl-[acyl-carrier-protein] synthase (n-C16:0) (EC 2.3.1.41), encoded by U3U_RS06470 and U3U_RS06465.
- 3-Oxohexadecanoyl-[acyl-carrier protein] + proton + Nicotinamide adenine dinucleotide phosphate - reduced <-> R-3-hydroxypalmitoyl-[acyl-carrier protein] + Nicotinamide adenine dinucleotide phosphate in the cytosol. 3-oxoacyl-[acyl-carrier-protein] reductase (n-C16:0) (EC 1.1.1.100), encoded by U3U_RS07765.
- R-3-hydroxypalmitoyl-[acyl-carrier protein] -> Water + trans-Hexadec-2-enoyl-[acyl-carrier protein] in the cytosol. 3-hydroxyacyl-[acyl-carrier-protein] dehydratase (n-C16:0) (EC 4.2.1.59), no gene assigned.
- proton + Nicotinamide adenine dinucleotide - reduced + trans-Hexadec-2-enoyl-[acyl-carrier protein] -> Nicotinamide adenine dinucleotide + Palmitoyl-ACP (n-C16:0ACP) in the cytosol. enoyl-[acyl-carrier-protein] reductase (NADH) (n-C16:0) (EC 1.3.1.9), encoded by U3U_RS06600.
- proton + Malonyl-[acyl-carrier protein] + Palmitoyl-ACP (n-C16:0ACP) -> 3-Oxooctadecanoyl-[acyl-carrier protein] + acyl carrier protein + Carbon dioxide in the cytosol. 3-oxoacyl-[acyl-carrier-protein] synthase (n-C18:0) (EC 2.3.1.41), encoded by U3U_RS06465 and U3U_RS06470.
- 3-Oxooctadecanoyl-[acyl-carrier protein] + proton + Nicotinamide adenine dinucleotide phosphate - reduced <-> (R)-3-Hydroxyoctadecanoyl-[acyl-carrier protein] + Nicotinamide adenine dinucleotide phosphate in the cytosol. 3-oxoacyl-[acyl-carrier-protein] reductase (n-C18:0) (EC 1.1.1.100), encoded by U3U_RS07765.
- (R)-3-Hydroxyoctadecanoyl-[acyl-carrier protein] -> Water + trans-octadec-2-enoyl-[acyl-carrier protein] in the cytosol. 3-hydroxyacyl-[acyl-carrier-protein] dehydratase (n-C18:0) (EC 4.2.1.59), no gene assigned.
- proton + Nicotinamide adenine dinucleotide - reduced + trans-octadec-2-enoyl-[acyl-carrier protein] -> Nicotinamide adenine dinucleotide + Octadecanoyl-ACP (n-C18:0ACP) in the cytosol. enoyl-[acyl-carrier-protein] reductase (NADH) (n-C18:0) (EC 1.3.1.9), encoded by U3U_RS06600.

Genes: U3U_RS07765, U3U_RS06470, U3U_RS06465, U3U_RS13005, U3U_RS15920, U3U_RS06600, U3U_RS16200, U3U_RS16210, U3U_RS15940, U3U_RS04560, U3U_RS13310